Limonene and pinene degradation in Corynebacterium pseudotuberculosis
Subsystem of 1719.86 (emmamglass/PATHGENN), a genome-scale metabolic model of Corynebacterium pseudotuberculosis. It holds 6 reactions and 5 genes.
The model file names no subsystems; reactions are grouped by the subsystem or pathway that their identifiers have in BiGG, VMH, KEGG or MetaCyc, so a group may be only a fragment of its pathway.
Identifiers like sesp:BN6_21310 are KEGG genes, often of other species, which seem to stand in for this genome's matching genes.

reaction | equation | compartment | EC | gene rule | PMID
limonene,NADPH:oxygen oxidoreductase | (+)-Limonene + NADPH + O2 + H+ → Limonene oxide + H2O + NADP | cytosol | 1.14.13.107 | sesp:BN6_21310 or src:M271_44285 | -
(S)-limonene,NADH:oxygen oxidoreductase | Limonene + NADH + O2 + H+ → (4S)-Limonene-1,2-epoxide + H2O + NAD | cytosol | 1.14.13.107 | sesp:BN6_21310 or src:M271_44285 | -
Limonene 1,2-Monooxygenase | NADH + O2 + H+ + (+)-Limonene → H2O + NAD + Limonene oxide | cytosol | 1.14.13.107 | sesp:BN6_21310 or src:M271_44285 | -
(S)-limonene,NADPH:oxygen oxidoreductase | NADPH + O2 + H+ + Limonene → H2O + NADP + (4S)-Limonene-1,2-epoxide | cytosol | 1.14.13.107 | sesp:BN6_21310 or src:M271_44285 | -
cis-2-Methyl-5-isopropylhexa-2,5-dienoyl-CoA hydro-lyase | cis-2-Methyl-5-isopropylhexa-2,5-dienoyl-CoA + H2O ⇌ 3-Hydroxy-2,6-dimethyl-5-methylene-heptanoyl-CoA | cytosol | 4.2.1.17 | cpl:Cp3995_0621 or cpse:CPTA_01241 or cpk:CP1002_09665 | -
trans-2-Methyl-5-isopropylhexa-2,5-dienoyl-CoA hydro-lyase | trans-2-Methyl-5-isopropylhexa-2,5-dienoyl-CoA + H2O ⇌ 3-Hydroxy-2,6-dimethyl-5-methylene-heptanoyl-CoA | cytosol | 4.2.1.17 | cpl:Cp3995_0621 or cpse:CPTA_01241 or cpk:CP1002_09665 | -